Alanine, aspartate and glutamate metabolism in Pseudoroseomonas cervicalis ATCC 49957
Subsystem of 525371.3 (emmamglass/ProbioticsAndWomensHealth), a genome-scale metabolic model of Pseudoroseomonas cervicalis ATCC 49957. It holds 22 reactions and 34 genes.
The model file names no subsystems; reactions are grouped by the subsystem or pathway that their identifiers have in BiGG, VMH, KEGG or MetaCyc, so a group may be only a fragment of its pathway.
Gene identifiers with a prefix, such as ppk:U875_24305, appear to be sequence matches in KEGG and can belong to other species.

1. (S)-1-Pyrroline-5-Carboxylate:Nadp+ Oxidoreductase, EC 1.5.1.12
   2 H2O + NADP + 1-Pyrroline-5-carboxylate ⇌ NADPH + L-Glutamate + H+  (cytosol)
   Genes: ppk:U875_24305 or pcc:PCC21_039960

2. GOGAT, EC 1.4.1.13
   2 L-Glutamate + NADP ⇌ 2-Oxoglutarate + L-Glutamine + NADPH + H+  (cytosol)
   Genes: rmuc:FOB66_09240 or rgi:RGI145_07195

3. Glutamate Dehydrogenase 2, EC 1.4.1.3, 1.4.1.4
   H2O + NADP + L-Glutamate ⇌ NH3 + NADPH + 2-Oxoglutarate + H+  (cytosol)
   Genes: rmuc:FOB66_09240 or rgi:RGI145_07195

4. Gaba Transaminase, EC 2.6.1.19
   GABA + 2-Oxoglutarate ⇌ 4-Oxobutanoate + L-Glutamate  (cytosol)
   Genes: abq:ABAZ39_20455

5. 1-Pyrroline-5-Carboxylate Dehydrogenase, EC 1.5.1.12
   2 H2O + NAD + 1-Pyrroline-5-carboxylate ⇌ NADH + L-Glutamate + H+  (cytosol)
   Genes: ppk:U875_24305 or pcc:PCC21_039960

6. Glucosamine--Fructose-6-Phosphate Aminotransferase (Isomerizing), EC 2.6.1.16
   L-Glutamine + D-fructose-6-phosphate ⇌ D-Glucosamine phosphate + L-Glutamate  (cytosol)
   Genes: rgi:RGI145_12720 or red:roselon_00100

7. 2-oxoglutarate-glutamate aminotransferase, EC 2.6.1.1
   2-Oxoglutarate + L-Aspartate ⇌ L-Glutamate + Oxaloacetate  (cytosol)
   Genes: mlv:CVS47_02478 or rgi:RGI145_11160 or rmuc:FOB66_13035 or hadh:FRZ61_48780 or soo:FBF35_02155

8. L-Glutamate:NAD+ oxidoreductase (deaminating), EC 1.4.1.2, 1.4.1.3, 1.4.1.4
   H2O + NAD + L-Glutamate ⇌ NADH + NH3 + 2-Oxoglutarate + H+  (cytosol)
   Genes: rgi:RGI145_02920

9. 2-Oxoglutaramate amidohydrolase, EC 3.5.1.-, 3.5.1.111, 3.5.1.3
   2-Oxoglutaramate + H2O ⇌ NH3 + 2-Oxoglutarate  (cytosol)
   Genes: hgn:E6W36_08880 or cthm:CFE_0449

10. Glutamate-Ammonia Ligase, EC 6.3.1.2
   ATP + NH3 + L-Glutamate → ADP + Phosphate + L-Glutamine + H+  (cytosol)
   Genes: ros:CTJ15_10670

11. GLUN, EC 3.5.1.2, 3.5.1.38, 6.3.5.4
   H2O + L-Glutamine → NH3 + L-Glutamate  (cytosol)
   Genes: haxi:HAALTHF_04080n or rgi:RGI145_13605 or hht:F506_08165 or rmuc:FOB66_15240

12. AS, EC 6.3.5.4
   H2O + ATP + L-Aspartate + L-Glutamine → L-Asparagine + PPi + AMP + L-Glutamate + 2 H+  (cytosol)
   Genes: rgi:RGI145_11705

13. ASNN, EC 3.5.1.1, 3.5.1.38
   H2O + L-Asparagine → NH3 + L-Aspartate  (cytosol)
   Genes: hht:F506_08165 or frc:KX01_641 or rmuc:FOB66_19785 or synd:KR52_07360

14. L-ASPARTATE-OXIDASE-RXN, EC 1.4.3.16, 1.4.3.2
   H2O + O2 + L-Aspartate → NH3 + H2O2 + Oxaloacetate  (cytosol)
   Genes: azc:AZC_0122

15. 2-Oxosuccinamate amidohydrolase, EC 3.5.1.-, 3.5.1.3
   2-Oxosuccinamate + H2O ⇌ NH3 + Oxaloacetate  (cytosol)
   Genes: hgn:E6W36_08880 or cthm:CFE_0449

16. ARGSS, EC 6.3.4.5
   ATP + L-Aspartate + Citrulline → PPi + AMP + 2 H+ + L-Argininosuccinate  (cytosol)
   Genes: ros:CTJ15_19815

17. 2-(Nomega-L-arginino)succinate arginine-lyase (fumarate-forming), EC 4.3.2.1
   L-Argininosuccinate ⇌ L-Arginine + Fumarate  (cytosol)
   Genes: cbol:CGC65_22565 or bvv:BHK69_08945 or ros:CTJ15_15170

18. Aspartate Racemase, EC 5.1.1.13
   L-Aspartate ⇌ D-Aspartate  (cytosol)
   Genes: rgi:RGI145_10065

19. Succinate-Semialdehyde Dehydrogenase (Nad(P)+), EC 1.2.1.16, 1.2.1.79
   H2O + NADP + 4-Oxobutanoate ⇌ NADPH + Succinate + 2 H+  (cytosol)
   Genes: ros:CTJ15_18590 or acr:Acry_0274

20. Succinate-semialdehyde dehydrogenase, EC 1.2.1.16, 1.2.1.24
   H2O + NAD + 4-Oxobutanoate ⇌ NADH + Succinate + 2 H+  (cytosol)
   Genes: ros:CTJ15_18590 or acr:Acry_0274

21. L-Alanine:NAD+ oxidoreductase (deaminating), EC 1.4.1.1
   H2O + NAD + L-Alanine ⇌ NADH + NH3 + Pyruvate + H+  (cytosol)
   Genes: sino:SS05631_c38430

22. Alanine--Glyoxylate Aminotransferase, EC 2.6.1.44
   L-Alanine + Glyoxalate ⇌ Pyruvate + Glycine  (cytosol)
   Genes: malg:MALG_04106

Genes: rmuc:FOB66_09240, rgi:RGI145_07195, cbol:CGC65_22565, bvv:BHK69_08945, ros:CTJ15_15170, haxi:HAALTHF_04080n, rgi:RGI145_13605, hht:F506_08165, rmuc:FOB66_15240, ppk:U875_24305, pcc:PCC21_039960, rgi:RGI145_12720, red:roselon_00100, abq:ABAZ39_20455, mlv:CVS47_02478, rgi:RGI145_11160, rmuc:FOB66_13035, hadh:FRZ61_48780, soo:FBF35_02155, rgi:RGI145_02920, ros:CTJ15_18590, acr:Acry_0274, sino:SS05631_c38430, hgn:E6W36_08880, cthm:CFE_0449, rgi:RGI145_11705, frc:KX01_641, rmuc:FOB66_19785, synd:KR52_07360, azc:AZC_0122, malg:MALG_04106, ros:CTJ15_10670, ros:CTJ15_19815, rgi:RGI145_10065